C5-Branched dibasic acid metabolism in Campylobacter jejuni subsp. jejuni serotype O:23/36 (strain 81-176)
Subsystem of Path2Models BMID000000142013, a genome-scale metabolic model of Campylobacter jejuni subsp. jejuni serotype O:23/36 (strain 81-176). It holds 5 reactions and 7 genes.
The model assigns no subsystems; reactions are grouped by the KEGG pathway of their KEGG reaction, so a group may be only a fragment of its pathway. Arrows are two-way because the pipeline did not curate directions.

reaction | equation | compartment | EC | gene rule | PMID
R03898 | H2O + citraconate(2-) <=> D-erythro-3-methylmalate(2-) | intracellular | 4.2.1.35 | CJJ81176_0014 or CJJ81176_0015 | -
(2R,3S)-3-methylmalate:NAD+ oxidoreductase | NADH(2-) + CO(2) + 2-oxobutanoate <=> D-erythro-3-methylmalate(2-) + NAD(+) | intracellular | 1.1.1.85, 1.1.1.n5 | CJJ81176_0016 | -
(R)-2-Methylmalate hydro-lyase | H2O + citraconate(2-) <=> D-citramalate(2-) | intracellular | 4.2.1.35 | CJJ81176_0014 or CJJ81176_0015 | -
pyruvate:pyruvate acetaldehydetransferase (decarboxylating) | H(+) + 2 pyruvate <=> CO(2) + 2-acetyllactate | intracellular | 2.2.1.6, 4.1.3.18 | CJJ81176_0602 or CJJ81176_0603 | -
Itaconate:CoA ligase (ADP-forming) | CoA + itaconate(2-) + ATP <=> itaconyl-CoA(5-) + ADP + phosphate | intracellular | 6.2.1.5 | CJJ81176_0558 or CJJ81176_0559 | -